A KEGG organism pathway
Organism: Novosphingobium sp. Gsoil 351 (Prokaryotes > Bacteria > Alphaproteobacteria > Novosphingobium)
The steps and any description are KEGG's general ones. This genome's genes are matched to them by orthology.
Only part of this genome's gene assignments is listed here.

Reaction sequence 1 (genes listed for only part of it)
1) L-Leucine <=> 4-Methyl-2-oxopentanoate. L-Leucine + 2-Oxoglutarate <=> 4-Methyl-2-oxopentanoate + L-Glutamate (R01090, EC 2.6.1.42). Catalysed by branched-chain amino acid aminotransferase: GKE62_16545.
2) 4-Methyl-2-oxopentanoate + Enzyme N6-(lipoyl)lysine => [Dihydrolipoyllysine-residue (2-methylpropanoyl)transferase] S-(3-methylbutanoyl)dihydrolipoyllysine. 4-Methyl-2-oxopentanoate + Thiamin diphosphate <=> 3-Methyl-1-hydroxybutyl-ThPP + CO2 (R07601, EC 1.2.4.4). Catalysed by 2-oxoisovalerate dehydrogenase E1 component subunit alpha: GKE62_01585; 2-oxoisovalerate dehydrogenase E1 component subunit beta: GKE62_01580; 2-oxoisovalerate dehydrogenase E1 component: GKE62_02370. Then: 3-Methyl-1-hydroxybutyl-ThPP + Enzyme N6-(lipoyl)lysine <=> [Dihydrolipoyllysine-residue (2-methylpropanoyl)transferase] S-(3-methylbutanoyl)dihydrolipoyllysine + Thiamin diphosphate (R07602, EC 1.2.4.4). Catalysed by 2-oxoisovalerate dehydrogenase E1 component subunit alpha: GKE62_01585; 2-oxoisovalerate dehydrogenase E1 component subunit beta: GKE62_01580; 2-oxoisovalerate dehydrogenase E1 component: GKE62_02370.
3) [Dihydrolipoyllysine-residue (2-methylpropanoyl)transferase] S-(3-methylbutanoyl)dihydrolipoyllysine => 3-Methylbutanoyl-CoA + Enzyme N6-(dihydrolipoyl)lysine. Reaction R04097.
4) Enzyme N6-(dihydrolipoyl)lysine => Enzyme N6-(lipoyl)lysine. Enzyme N6-(dihydrolipoyl)lysine + NAD+ <=> Enzyme N6-(lipoyl)lysine + NADH + H+ (R07618, EC 1.8.1.4). Catalysed by dihydrolipoyl dehydrogenase: lpdA (GKE62_00960), lpdA (GKE62_06835).
5) From the product of step 3: 3-Methylbutanoyl-CoA => 3-Methylcrotonyl-CoA. 3-Methylbutanoyl-CoA + FAD <=> 3-Methylcrotonyl-CoA + FADH2 (R04095, EC 1.3.8.4, 1.3.8.7). Catalysed by acyl-CoA dehydrogenase: GKE62_03580, GKE62_07840, GKE62_08930, GKE62_12875, GKE62_14620, GKE62_16255; isovaleryl-CoA dehydrogenase: GKE62_08330.
6) 3-Methylcrotonyl-CoA => 3-Methylglutaconyl-CoA. ATP + 3-Methylcrotonyl-CoA + HCO3- <=> ADP + Orthophosphate + 3-Methylglutaconyl-CoA (R04138, EC 6.4.1.4). Catalysed by 3-methylcrotonyl-CoA carboxylase alpha subunit: GKE62_08340; 3-methylcrotonyl-CoA carboxylase beta subunit: GKE62_08335.
7) 3-Methylglutaconyl-CoA <=> (S)-3-Hydroxy-3-methylglutaryl-CoA. Reaction R02085.
8) (S)-3-Hydroxy-3-methylglutaryl-CoA => Acetoacetate. (S)-3-Hydroxy-3-methylglutaryl-CoA <=> Acetyl-CoA + Acetoacetate (R01360, EC 4.1.3.4). Catalysed by hydroxymethylglutaryl-CoA lyase: GKE62_16390.

Further reactions
  Propanoyl-CoA => (S)-Methylmalonyl-CoA. ATP + Propanoyl-CoA + HCO3- <=> ADP + Orthophosphate + (S)-Methylmalonyl-CoA (R01859, EC 6.4.1.3). Catalysed by propionyl-CoA carboxylase alpha subunit: GKE62_03345.
  (R)-Methylmalonyl-CoA <=> Succinyl-CoA (R00833, EC 5.4.99.2). Catalysed by methylmalonyl-CoA mutase: scpA (GKE62_03360).
  L-Leucine <=> 4-Methyl-2-oxopentanoate. L-Leucine + H2O + NAD+ <=> 4-Methyl-2-oxopentanoate + Ammonia + NADH + H+ (R01088, EC 1.4.1.9). Catalysed by leucine dehydrogenase: GKE62_13835, GKE62_14900, GKE62_14915, GKE62_17290.
  3-Methyl-2-oxobutanoic acid + Thiamin diphosphate => 2-Methyl-1-hydroxypropyl-ThPP. 3-Methyl-2-oxobutanoic acid + Thiamin diphosphate <=> 2-Methyl-1-hydroxypropyl-ThPP + CO2 (R07599, EC 1.2.4.4). Catalysed by 2-oxoisovalerate dehydrogenase E1 component subunit alpha: GKE62_01585; 2-oxoisovalerate dehydrogenase E1 component subunit beta: GKE62_01580; 2-oxoisovalerate dehydrogenase E1 component: GKE62_02370.
  2-Methyl-1-hydroxypropyl-ThPP + Enzyme N6-(lipoyl)lysine <=> [Dihydrolipoyllysine-residue (2-methylpropanoyl)transferase] S-(2-methylpropanoyl)dihydrolipoyllysine + Thiamin diphosphate (R07600, EC 1.2.4.4). Catalysed by 2-oxoisovalerate dehydrogenase E1 component subunit alpha: GKE62_01585; 2-oxoisovalerate dehydrogenase E1 component subunit beta: GKE62_01580; 2-oxoisovalerate dehydrogenase E1 component: GKE62_02370.
  (S)-3-Methyl-2-oxopentanoic acid + Thiamin diphosphate => 2-Methyl-1-hydroxybutyl-ThPP. (S)-3-Methyl-2-oxopentanoic acid + Thiamin diphosphate <=> 2-Methyl-1-hydroxybutyl-ThPP + CO2 (R07603, EC 1.2.4.4). Catalysed by 2-oxoisovalerate dehydrogenase E1 component subunit alpha: GKE62_01585; 2-oxoisovalerate dehydrogenase E1 component subunit beta: GKE62_01580; 2-oxoisovalerate dehydrogenase E1 component: GKE62_02370.
  Enzyme N6-(lipoyl)lysine + 2-Methyl-1-hydroxybutyl-ThPP => [Dihydrolipoyllysine-residue (2-methylpropanoyl)transferase] S-(2-methylbutanoyl)dihydrolipoyllysine + Thiamin diphosphate. 2-Methyl-1-hydroxybutyl-ThPP + Enzyme N6-(lipoyl)lysine <=> [Dihydrolipoyllysine-residue (2-methylpropanoyl)transferase] S-(2-methylbutanoyl)dihydrolipoyllysine + Thiamin diphosphate (R07604, EC 1.2.4.4). Catalysed by 2-oxoisovalerate dehydrogenase E1 component subunit alpha: GKE62_01585; 2-oxoisovalerate dehydrogenase E1 component subunit beta: GKE62_01580; 2-oxoisovalerate dehydrogenase E1 component: GKE62_02370.
  (S)-2-Methylbutanoyl-CoA => 2-Methylbut-2-enoyl-CoA. (S)-2-Methylbutanoyl-CoA + Acceptor <=> 2-Methylbut-2-enoyl-CoA + Reduced acceptor (R03172, EC 1.3.8.7). Catalysed by acyl-CoA dehydrogenase: GKE62_03580, GKE62_07840, GKE62_08930, GKE62_12875, GKE62_14620, GKE62_16255.
  2-Methylbut-2-enoyl-CoA => (2S,3S)-3-Hydroxy-2-methylbutanoyl-CoA. (2S,3S)-3-Hydroxy-2-methylbutanoyl-CoA <=> 2-Methylbut-2-enoyl-CoA + H2O (R04204, EC 4.2.1.17). Catalysed by enoyl-CoA hydratase: GKE62_07480.
  2-Methylacetoacetyl-CoA => Propanoyl-CoA + Acetyl-CoA. Propanoyl-CoA + Acetyl-CoA <=> CoA + 2-Methylacetoacetyl-CoA (R00927, EC 2.3.1.16). Catalysed by acetyl-CoA acyltransferase: GKE62_09325, GKE62_13090.
  Acetyl-CoA <=> Acetoacetyl-CoA. 2 Acetyl-CoA <=> CoA + Acetoacetyl-CoA (R00238, EC 2.3.1.16, 2.3.1.9). Catalysed by acetyl-CoA C-acetyltransferase: GKE62_04670, GKE62_04730, GKE62_16820, GKE62_16850; acetyl-CoA acyltransferase: GKE62_09325, GKE62_13090.
  2-Methylpropanoyl-CoA => 2-Methylprop-2-enoyl-CoA. 2-Methylpropanoyl-CoA + Acceptor <=> 2-Methylprop-2-enoyl-CoA + Reduced acceptor (R02661, EC 1.3.8.7). Catalysed by acyl-CoA dehydrogenase: GKE62_03580, GKE62_07840, GKE62_08930, GKE62_12875, GKE62_14620, GKE62_16255.
  2-Methylprop-2-enoyl-CoA => (S)-3-Hydroxyisobutyryl-CoA. 2-Methylprop-2-enoyl-CoA + H2O <=> (S)-3-Hydroxyisobutyryl-CoA (R04224, EC 4.2.1.17). Catalysed by enoyl-CoA hydratase: GKE62_07480.
  (S)-3-Hydroxyisobutyrate <=> (S)-Methylmalonate semialdehyde. (S)-3-Hydroxyisobutyrate + NAD+ <=> (S)-Methylmalonate semialdehyde + NADH + H+ (R05066, EC 1.1.1.31). Catalysed by 3-hydroxyisobutyrate dehydrogenase: mmsB (GKE62_07475).
  (S)-Methylmalonate semialdehyde => Methylmalonate. (S)-Methylmalonate semialdehyde + NAD+ + H2O <=> Methylmalonate + NADH + H+ (R03869, EC 1.2.1.3). Catalysed by aldehyde dehydrogenase (NAD+): GKE62_01785, GKE62_06350, GKE62_08685, GKE62_13165, GKE62_14015.
  3-Methylcrotonyl-CoA <=> 3-Hydroxyisovaleryl-CoA. 3-Hydroxyisovaleryl-CoA <=> 3-Methylcrotonyl-CoA + H2O (R04137, EC 4.2.1.17). Catalysed by enoyl-CoA hydratase: GKE62_07480.
  Acetoacetate <=> Acetoacetyl-CoA. Succinyl-CoA + Acetoacetate <=> Succinate + Acetoacetyl-CoA (R00410, EC 2.8.3.5). Catalysed by 3-oxoacid CoA-transferase subunit A: GKE62_08975; 3-oxoacid CoA-transferase subunit B: GKE62_08985.
  L-Valine <=> 3-Methyl-2-oxobutanoic acid. L-Valine + 2-Oxoglutarate <=> 3-Methyl-2-oxobutanoic acid + L-Glutamate (R01214, EC 2.6.1.42). Catalysed by branched-chain amino acid aminotransferase: GKE62_16545.
  L-Valine <=> 3-Methyl-2-oxobutanoic acid. L-Valine + H2O + NAD+ <=> 3-Methyl-2-oxobutanoic acid + Ammonia + NADH + H+ (R01434, EC 1.4.1.9). Catalysed by leucine dehydrogenase: GKE62_13835, GKE62_14900, GKE62_14915, GKE62_17290.
  L-Isoleucine <=> (S)-3-Methyl-2-oxopentanoic acid. L-Isoleucine + 2-Oxoglutarate <=> (S)-3-Methyl-2-oxopentanoic acid + L-Glutamate (R02199, EC 2.6.1.42). Catalysed by branched-chain amino acid aminotransferase: GKE62_16545.

This pathway is Valine, leucine and isoleucine degradation - Novosphingobium sp. Gsoil 351.
KEGG pathway nog00280
Class: Metabolism > Amino acid metabolism
